Thiamine metabolism in Francisella tularensis subsp. tularensis
Subsystem of 119856.8 (emmamglass/PATHGENN), a genome-scale metabolic model of Francisella tularensis subsp. tularensis. It holds 7 reactions and 5 genes.
The model file names no subsystems; reactions are grouped by the subsystem or pathway that their identifiers have in BiGG, VMH, KEGG or MetaCyc, so a group may be only a fragment of its pathway.
The model names genes by KEGG entries, such as ftd:AS84_1663. These are probably homologs, not this organism's own genes.

1. 1-Deoxy-D-Xylulose-5-Phosphate Synthase (rxn27845_c), EC 2.2.1.7
   Pyruvate + H+ + Glyceraldehyde3-phosphate => 1-deoxy-D-xylulose5-phosphate + CO2  (cytosol)
   Genes: ftd:AS84_1663

2. Hydroxyethylthiazole Kinase (rxn31983_c), EC 2.7.1.50
   4-Methyl-5--2-hydroxyethyl-thiazole + ATP <=> 4-Methyl-5--2-phosphoethyl-thiazole + ADP + H+  (cytosol)
   Genes: agn:AFK25_07780

3. 2-Methyl-4-Amino-5-Hydroxymethylpyrimidine-Diphosphate:4-Methyl-5-(2-Phosphoethyl)-Thiazole 2-Methyl-4-Aminopyridine-5-Methenyltransferase (rxn02305_c), EC 2.5.1.3
   4-Amino-2-methyl-5-diphosphomethylpyrimidine + 4-Methyl-5--2-phosphoethyl-thiazole + H+ => PPi + Thiamine phosphate  (cytosol)

4. Rxnqt-4191.D (rxn33098_c), EC 3.1.3.-, 3.1.3.100, 3.1.3.2
   Thiamine phosphate + H2O => Thiamin + Phosphate + H+  (cytosol)
   Genes: psuu:Psuf_007680 or ftn:FTN_0574

5. Thiamine Pyrophosphokinase (rxn32226_c), EC 2.7.6.2
   ATP + Thiamin <=> AMP + TPP + H+  (cytosol)
   Genes: ftu:FTT_1316c

6. Thiamin Diphosphate Phosphohydrolase (rxn31790_c), EC 3.6.1.15
   H2O + TPP <=> Phosphate + H+ + Thiamine phosphate  (cytosol)
   Genes: psuu:Psuf_007680 or ftn:FTN_0574

7. ATP:4-amino-2-methyl-5-phosphomethylpyrimidine phosphotransferase (rxn03108_c), EC 2.7.4.7
   ATP + 4-Amino-5-phosphomethyl-2-methylpyrimidine => ADP + 4-Amino-2-methyl-5-diphosphomethylpyrimidine  (cytosol)

Genes: ftd:AS84_1663, psuu:Psuf_007680, ftn:FTN_0574, agn:AFK25_07780, ftu:FTT_1316c